Metabolic pathways - Psilocybe cubensis (magic mushroom) (part 4 of 7)
KEGG pathway pcub01100
Organism: Psilocybe cubensis (magic mushroom) (Eukaryotes > Fungi > Basidiomycetes > Agaricomycetes)
Projected from a reference pathway through KEGG orthologs, so not all of it need apply to this organism.
Only part of this genome's gene assignments is listed here.

Riboflavin biosynthesis, fungi, GTP => riboflavin/FMN/FAD (module M00911, partly present)
Step 8: Riboflavin <=> FMN. ATP + Riboflavin <=> ADP + FMN (R00549, EC 2.7.1.26). Catalysed by riboflavin kinase: JR316_0004701.
Step 9: FMN <=> FAD. ATP + FMN <=> Diphosphate + FAD (R00161, EC 2.7.7.2). Catalysed by FAD synthetase: JR316_0013078.

Adenine ribonucleotide degradation, AMP => Urate (module M00958, partly present)
Step 1: AMP <=> IMP. AMP + H2O <=> IMP + Ammonia (R00181, EC 3.5.4.6). Catalysed by AMP deaminase: JR316_0007314.
Step 2: IMP <=> Inosine. IMP + H2O <=> Inosine + Orthophosphate (R01126, EC 3.1.3.5). Catalysed by 5'-nucleotidase: JR316_0003659.
Step 3: From the substrate of step 1: AMP <=> Adenosine. AMP + H2O <=> Adenosine + Orthophosphate (R00183, EC 3.1.3.5). Catalysed by 5'-nucleotidase: JR316_0003659.
Step 4: Adenosine <=> Inosine. Adenosine + H2O <=> Inosine + Ammonia (R01560, EC 3.5.4.4). Catalysed by adenosine deaminase CECR1: JR316_0003358.
Step 5: Inosine <=> Hypoxanthine. Inosine + Orthophosphate <=> Hypoxanthine + alpha-D-Ribose 1-phosphate (R01863, EC 2.4.2.1). Catalysed by purine-nucleoside phosphorylase: JR316_0013115.
Step 6: Hypoxanthine <=> Xanthine. Reaction R01768 or R01769.
Step 7: Xanthine <=> Urate. Reaction R02103 or R02107.

Pantothenate biosynthesis, valine/L-aspartate => pantothenate (module M00119, partly present)
Step 1: L-Valine <=> 3-Methyl-2-oxobutanoic acid. Reaction R01214 (JR316_0001232, JR316_0001473), as in step 5 of module M00019.
Step 2: 3-Methyl-2-oxobutanoic acid <=> 2-Dehydropantoate. 5,10-Methylenetetrahydrofolate + 3-Methyl-2-oxobutanoic acid + H2O <=> Tetrahydrofolate + 2-Dehydropantoate (R01226, EC 2.1.2.11). Catalysed by 3-methyl-2-oxobutanoate hydroxymethyltransferase: JR316_0002650.
Step 3: 2-Dehydropantoate <=> (R)-Pantoate. Reaction R02472.
Step 4: New starting compound: L-Aspartate <=> beta-Alanine. L-Aspartate <=> beta-Alanine + CO2 (R00489, EC 4.1.1.15). Catalysed by glutamate decarboxylase: JR316_0003203, JR316_0009921.
Step 5: (R)-Pantoate + beta-Alanine <=> Pantothenate. ATP + (R)-Pantoate + beta-Alanine <=> AMP + Diphosphate + Pantothenate (R02473, EC 6.3.2.1). Catalysed by pantoate--beta-alanine ligase: JR316_0007918.

Malonate semialdehyde pathway, propanoyl-CoA => acetyl-CoA (module M00013, partly present)
Step 1: Propanoyl-CoA <=> Propenoyl-CoA. Reaction R04432 or R12356.
Step 2: Propenoyl-CoA <=> 3-Hydroxypropionyl-CoA. 3-Hydroxypropionyl-CoA <=> Propenoyl-CoA + H2O (R03045, EC 4.2.1.17). Catalysed by enoyl-CoA hydratase: JR316_0002136.
Step 3: 3-Hydroxypropionyl-CoA <=> 3-Hydroxypropanoate. 3-Hydroxypropanoate + CoA <=> 3-Hydroxypropionyl-CoA + H2O (R03158, EC 3.1.2.4). Catalysed by 3-hydroxyisobutyryl-CoA hydrolase: JR316_0003439.
Step 4: 3-Hydroxypropanoate <=> 3-Oxopropanoate. Reaction R01608.
Step 5: 3-Oxopropanoate <=> Acetyl-CoA. 3-Oxopropanoate + CoA + NAD+ <=> Acetyl-CoA + CO2 + NADH + H+ (R00705, EC 1.2.1.18, 1.2.1.27). Catalysed by malonate-semialdehyde dehydrogenase (acetylating) / methylmalonate-semialdehyde dehydrogenase: JR316_0000667. Alternatively: 3-Oxopropanoate + CoA + NADP+ <=> Acetyl-CoA + CO2 + NADPH + H+ (R00706, EC 1.2.1.18). Catalysed by malonate-semialdehyde dehydrogenase (acetylating) / methylmalonate-semialdehyde dehydrogenase: JR316_0000667.

Coenzyme A biosynthesis, pantothenate => CoA (module M00120, partly present)
Step 1: Pantothenate <=> D-4'-Phosphopantothenate. ATP + Pantothenate <=> ADP + D-4'-Phosphopantothenate (R03018, EC 2.7.1.33). Catalysed by type II pantothenate kinase: JR316_0000395.
Step 2: D-4'-Phosphopantothenate <=> (R)-4'-Phosphopantothenoyl-L-cysteine. ATP + D-4'-Phosphopantothenate + L-Cysteine <=> AMP + Diphosphate + (R)-4'-Phosphopantothenoyl-L-cysteine (R04230, EC 6.3.2.51). Catalysed by phosphopantothenate---cysteine ligase (ATP): JR316_0008795.
Step 3: (R)-4'-Phosphopantothenoyl-L-cysteine <=> Pantetheine 4'-phosphate. (R)-4'-Phosphopantothenoyl-L-cysteine <=> Pantetheine 4'-phosphate + CO2 (R03269, EC 4.1.1.36). Catalysed by phosphopantothenoylcysteine decarboxylase: JR316_0006962.
Step 4: Pantetheine 4'-phosphate <=> Dephospho-CoA. Reaction R03035.
Step 5: Dephospho-CoA <=> CoA. ATP + Dephospho-CoA <=> ADP + CoA (R00130, EC 2.7.1.24). Catalysed by dephospho-CoA kinase: JR316_0000146.

Assimilatory sulfate reduction, sulfate => H2S (module M00176, partly present)
Step 1: Sulfate <=> Adenylyl sulfate. ATP + Sulfate <=> Diphosphate + Adenylyl sulfate (R00529, EC 2.7.7.4). Catalysed by sulfate adenylyltransferase: JR316_0002094.
Step 2: Adenylyl sulfate <=> 3'-Phosphoadenylyl sulfate. ATP + Adenylyl sulfate <=> ADP + 3'-Phosphoadenylyl sulfate (R00509, EC 2.7.1.25). Catalysed by adenylylsulfate kinase: JR316_0002233.
Step 3: 3'-Phosphoadenylyl sulfate <=> Sulfite. Thioredoxin + 3'-Phosphoadenylyl sulfate <=> Thioredoxin disulfide + Sulfite + Adenosine 3',5'-bisphosphate (R02021, EC 1.8.4.8). Catalysed by phosphoadenosine phosphosulfate reductase: JR316_0004350.
Step 4: Sulfite <=> Hydrogen sulfide. Hydrogen sulfide + 3 NADP+ + 3 H2O <=> Sulfite + 3 NADPH + 3 H+ (R00858, EC 1.8.1.2). Catalysed by sulfite reductase (NADPH) hemoprotein beta-component: JR316_0008268.

Purine degradation, xanthine => urea (module M00546, partly present)
Step 1: Xanthine <=> Urate. Reaction R02103 or R02107.
Step 2: Urate <=> 5-Hydroxyisourate. Urate + Oxygen + H2O <=> 5-Hydroxyisourate + Hydrogen peroxide (R02106, EC 1.7.3.3). Catalysed by urate oxidase: JR316_0006458.
Step 3: 5-Hydroxyisourate <=> 5-Hydroxy-2-oxo-4-ureido-2,5-dihydro-1H-imidazole-5-carboxylate. 5-Hydroxyisourate + H2O <=> 5-Hydroxy-2-oxo-4-ureido-2,5-dihydro-1H-imidazole-5-carboxylate (R06601, EC 3.5.2.17). Catalysed by 5-hydroxyisourate hydrolase: JR316_0000569.
Step 4: 5-Hydroxy-2-oxo-4-ureido-2,5-dihydro-1H-imidazole-5-carboxylate <=> (S)-Allantoin. Reaction R06604.
Step 5: (S)-Allantoin <=> Allantoate. (S)-Allantoin + H2O <=> Allantoate (R02425, EC 3.5.2.5). Catalysed by allantoinase: JR316_0002289.
Step 6: Allantoate <=> Urea. Allantoate + H2O <=> (S)-Ureidoglycolate + Urea (R02422, EC 3.5.3.4). Catalysed by allantoicase: JR316_0002032.

N-glycan precursor trimming (module M00073, partly present)
Step 1: (Glc)3 (GlcNAc)2 (Man)9 (Asn)1 <=> (Glc)2 (GlcNAc)2 (Man)9 (Asn)1. H2O + G00009 <=> beta-D-Glucose + G00171 (R05979, EC 3.2.1.106). Catalysed by mannosyl-oligosaccharide glucosidase: JR316_0003477.
Step 2: (Glc)2 (GlcNAc)2 (Man)9 (Asn)1 <=> (Glc)1 (GlcNAc)2 (Man)9 (Asn)1. H2O + G00171 <=> D-Glucose + G00010 (R05980, EC 3.2.1.207). Catalysed by mannosyl-oligosaccharide alpha-1,3-glucosidase: JR316_0002589.
Step 3: (Glc)1 (GlcNAc)2 (Man)9 (Asn)1 <=> (GlcNAc)2 (Man)9 (Asn)1. H2O + G00010 <=> D-Glucose + G00011 (R05981, EC 3.2.1.207). Catalysed by mannosyl-oligosaccharide alpha-1,3-glucosidase: JR316_0002589.
Step 4: (GlcNAc)2 (Man)9 (Asn)1 <=> (GlcNAc)2 (Man)8 (Asn)1. H2O + G00011 <=> D-Mannose + G10694 (R06722, EC 3.2.1.209). Catalysed by endoplasmic reticulum Man9GlcNAc2 1,2-alpha-mannosidase: JR316_0000257, JR316_0001427.
Step 5: (GlcNAc)2 (Man)8 (Asn)1 <=> (GlcNAc)2 (Man)5 (Asn)1. Reaction R12479.

Pantothenate biosynthesis, 2-oxoisovalerate/spermine => pantothenate (module M00913, partly present)
Step 1: 3-Methyl-2-oxobutanoic acid <=> 2-Dehydropantoate. Reaction R01226 (JR316_0002650), as in step 2 of module M00119.
Step 2: 2-Dehydropantoate <=> (R)-Pantoate. Reaction R02472.
Step 3: New starting compound: Spermine <=> 3-Aminopropanal. Spermine + Oxygen + H2O <=> Spermidine + 3-Aminopropanal + Hydrogen peroxide (R09076, EC 1.5.3.16). Catalysed by polyamine oxidase: JR316_0010974.
Step 4: 3-Aminopropanal <=> beta-Alanine. 3-Aminopropanal + NAD+ + H2O <=> beta-Alanine + NADH + H+ (R00904, EC 1.2.1.3). Catalysed by aldehyde dehydrogenase (NAD+): JR316_0000075, JR316_0005026, JR316_0006509, JR316_0007701, JR316_0007750, JR316_0007751, JR316_0008679, JR316_0011302, JR316_0011306.
Step 5: (R)-Pantoate + beta-Alanine <=> Pantothenate. Reaction R02473 (JR316_0007918), as in step 5 of module M00119.

Thiamine biosynthesis, pyridoxal-5P => TMP/thiamine/TPP (module M00898, partly present)
Step 1: Glycine + NAD+ <=> ADP-5-ethyl-4-methylthiazole-2-carboxylate. NAD+ + Glycine + [Protein]-L-cysteine <=> ADP-5-ethyl-4-methylthiazole-2-carboxylate + Nicotinamide + [Protein]-dehydroalanine + 3 H2O (R10685, EC 2.4.2.60). Catalysed by cysteine-dependent adenosine diphosphate thiazole synthase: JR316_0006998.
Step 2: ADP-5-ethyl-4-methylthiazole-2-carboxylate <=> 2-(2-Carboxy-4-methylthiazol-5-yl)ethyl phosphate. Reaction R10711.
Step 3: New starting compound: Pyridoxal phosphate <=> 4-Amino-2-methyl-5-(phosphooxymethyl)pyrimidine. Reaction R10686.
Step 4: 4-Amino-2-methyl-5-(phosphooxymethyl)pyrimidine <=> 4-Amino-5-hydroxymethyl-2-methylpyrimidine diphosphate. ATP + 4-Amino-2-methyl-5-(phosphooxymethyl)pyrimidine <=> ADP + 4-Amino-5-hydroxymethyl-2-methylpyrimidine diphosphate (R04509, EC 2.7.4.7). Catalysed by hydroxymethylpyrimidine/phosphomethylpyrimidine kinase / thiaminase: JR316_0003042.
Step 5: 4-Amino-5-hydroxymethyl-2-methylpyrimidine diphosphate + 2-(2-Carboxy-4-methylthiazol-5-yl)ethyl phosphate <=> Thiamin monophosphate. 4-Amino-5-hydroxymethyl-2-methylpyrimidine diphosphate + 2-(2-Carboxy-4-methylthiazol-5-yl)ethyl phosphate <=> Thiamin monophosphate + Diphosphate + CO2 (R10712, EC 2.5.1.3). Catalysed by thiamine-phosphate diphosphorylase / hydroxyethylthiazole kinase: JR316_0001840.
Step 6: Thiamin monophosphate <=> Thiamine. Thiamin monophosphate + H2O <=> Thiamine + Orthophosphate (R02135, EC 3.1.3.2). Catalysed by acid phosphatase: JR316_0012948; low molecular weight phosphotyrosine protein phosphatase: JR316_0000668.
Step 7: Thiamine <=> Thiamin diphosphate. Reaction R00619.

Inositol phosphate metabolism, PI=> PIP2 => Ins(1,4,5)P3 => Ins(1,3,4,5)P4 (module M00130, partly present)
Step 1: 1-Phosphatidyl-D-myo-inositol <=> 1-Phosphatidyl-1D-myo-inositol 4-phosphate. ATP + 1-Phosphatidyl-D-myo-inositol <=> ADP + 1-Phosphatidyl-1D-myo-inositol 4-phosphate (R03361, EC 2.7.1.67). Catalysed by phosphatidylinositol 4-kinase B: JR316_0003749.
Step 2: 1-Phosphatidyl-1D-myo-inositol 4-phosphate <=> 1-Phosphatidyl-D-myo-inositol 4,5-bisphosphate. ATP + 1-Phosphatidyl-1D-myo-inositol 4-phosphate <=> ADP + 1-Phosphatidyl-D-myo-inositol 4,5-bisphosphate (R03469, EC 2.7.1.68). Catalysed by 1-phosphatidylinositol-4-phosphate 5-kinase: JR316_0008705.
Step 3: 1-Phosphatidyl-D-myo-inositol 4,5-bisphosphate <=> D-myo-Inositol 1,4,5-trisphosphate. 1-Phosphatidyl-D-myo-inositol 4,5-bisphosphate + H2O <=> D-myo-Inositol 1,4,5-trisphosphate + 1,2-Diacyl-sn-glycerol (R03435, EC 3.1.4.11). Catalysed by phosphatidylinositol phospholipase C, delta: JR316_0012988.
Step 4: D-myo-Inositol 1,4,5-trisphosphate <=> 1D-myo-Inositol 1,3,4,5-tetrakisphosphate. Reaction R03433.

Glycogen biosynthesis, glucose-1P => glycogen/starch (module M00854, partly present)
Step 1: D-Glucose 1-phosphate <=> UDP-glucose. Reaction R00289 (JR316_0001933, JR316_0001934), as in step 3 of module M00549.
Step 2: UDP-glucose <=> Amylose. UDP-glucose + Amylose <=> UDP + Amylose (R00292, EC 2.4.1.11). Catalysed by glycogen synthase: JR316_0012487.
Step 3: From the substrate of step 1: D-Glucose 1-phosphate <=> ADP-glucose. Reaction R00948.
Step 4: ADP-glucose <=> Amylose. Reaction R02421.
Step 5: Amylose <=> Starch (R02110, EC 2.4.1.18). Catalysed by 1,4-alpha-glucan branching enzyme: JR316_0004651.

Proline metabolism (module M00972, partly present)
Step 1: L-Ornithine <=> L-Glutamate 5-semialdehyde. L-Ornithine + 2-Oxoglutarate <=> L-Glutamate 5-semialdehyde + L-Glutamate (R00667, EC 2.6.1.13). Catalysed by ornithine--oxo-acid transaminase: JR316_0010842.
Step 2: L-Glutamate 5-semialdehyde <=> (S)-1-Pyrroline-5-carboxylate. L-Glutamate 5-semialdehyde <=> (S)-1-Pyrroline-5-carboxylate + H2O (R03314). Non-enzymatic.
Step 3: (S)-1-Pyrroline-5-carboxylate <=> L-Proline. L-Proline + NAD+ <=> (S)-1-Pyrroline-5-carboxylate + NADH + H+ (R01248, EC 1.5.1.2). Catalysed by pyrroline-5-carboxylate reductase: JR316_0003456. Alternatively: Reaction R01251 (JR316_0003456), as in step 4 of module M00015.
Step 4: L-Proline <=> (S)-1-Pyrroline-5-carboxylate. Reaction R01253.

Guanine ribonucleotide degradation, GMP => Urate (module M00959, partly present)
Step 1: GMP <=> Guanosine. GMP + H2O <=> Guanosine + Orthophosphate (R01227, EC 3.1.3.5). Catalysed by 5'-nucleotidase: JR316_0003659.
Step 2: Guanosine <=> Guanine. Guanosine + Orthophosphate <=> Guanine + alpha-D-Ribose 1-phosphate (R02147, EC 2.4.2.1). Catalysed by purine-nucleoside phosphorylase: JR316_0013115.
Step 3: Guanine <=> Xanthine. Guanine + H2O <=> Xanthine + Ammonia (R01676, EC 3.5.4.3). Catalysed by guanine deaminase: JR316_0003860, JR316_0006777.
Step 4: Xanthine <=> Urate. Reaction R02103 or R02107.

Serine biosynthesis, glycerate-3P => serine (module M00020, partly present)
Step 1: 3-Phospho-D-glycerate <=> 3-Phosphonooxypyruvate. 3-Phospho-D-glycerate + NAD+ <=> 3-Phosphonooxypyruvate + NADH + H+ (R01513, EC 1.1.1.95). Catalysed by D-3-phosphoglycerate dehydrogenase / 2-oxoglutarate reductase: JR316_0001064.
Step 2: 3-Phosphonooxypyruvate <=> O-Phospho-L-serine. O-Phospho-L-serine + 2-Oxoglutarate <=> 3-Phosphonooxypyruvate + L-Glutamate (R04173, EC 2.6.1.52). Catalysed by phosphoserine aminotransferase: JR316_0003481.
Step 3: O-Phospho-L-serine <=> L-Serine. Reaction R00582.

Catecholamine biosynthesis, tyrosine => dopamine => noradrenaline => adrenaline (module M00042, partly present)
Step 1: L-Tyrosine <=> 3,4-Dihydroxy-L-phenylalanine. L-Tyrosine + Oxygen <=> 3,4-Dihydroxy-L-phenylalanine + H2O (R00731, EC 1.14.18.1). Catalysed by tyrosinase: JR316_0009949.
Step 2: 3,4-Dihydroxy-L-phenylalanine <=> Dopamine. 3,4-Dihydroxy-L-phenylalanine <=> Dopamine + CO2 (R02080, EC 4.1.1.28). Catalysed by aromatic-L-amino-acid/L-tryptophan decarboxylase: JR316_0002046.
Step 3: Dopamine <=> L-Noradrenaline. Reaction R02535.
Step 4: L-Noradrenaline <=> L-Adrenaline. Reaction R02533.

Glutathione biosynthesis, glutamate => glutathione (module M00118, partly present)
Step 1: L-Glutamate <=> gamma-L-Glutamyl-L-cysteine. ATP + L-Glutamate + L-Cysteine <=> ADP + Orthophosphate + gamma-L-Glutamyl-L-cysteine (R00894, EC 6.3.2.2). Catalysed by glutamate---cysteine ligase catalytic subunit: JR316_0002472.
Step 2: gamma-L-Glutamyl-L-cysteine <=> Glutathione. ATP + gamma-L-Glutamyl-L-cysteine + Glycine <=> ADP + Orthophosphate + Glutathione (R00497, EC 6.3.2.3). Catalysed by glutathione synthase: JR316_0007259.

Acylglycerol degradation (module M00098, partly present)
Step 1: Triacylglycerol <=> 1,2-Diacyl-sn-glycerol. Triacylglycerol + H2O <=> 1,2-Diacyl-sn-glycerol + Fatty acid (R02250, EC 3.1.1.3). Catalysed by triacylglycerol lipase: JR316_0000636, JR316_0006833; lipase ATG15: JR316_0002933, JR316_0003939, JR316_0005846.
Step 2: 1,2-Diacyl-sn-glycerol <=> 1-Acylglycerol. 1,2-Diacyl-sn-glycerol + H2O <=> 1-Acylglycerol + Fatty acid (R02687, EC 3.1.1.3). Catalysed by triacylglycerol lipase: JR316_0000636, JR316_0006833; lipase ATG15: JR316_0002933, JR316_0003939, JR316_0005846.
Step 3: 1-Acylglycerol <=> Glycerol. Reaction R01351.

Assimilatory nitrate reduction, nitrate => ammonia (module M00531, partly present)
Step 1: Nitrate <=> Nitrite. Nitrite + NAD+ + H2O <=> Nitrate + NADH + H+ (R00794, EC 1.7.1.1, 1.7.1.2). Catalysed by nitrate reductase (NAD(P)H): JR316_0009414. Alternatively: Nitrite + NADP+ + H2O <=> Nitrate + NADPH + H+ (R00796, EC 1.7.1.2, 1.7.1.3). Catalysed by nitrate reductase (NAD(P)H): JR316_0009414.
Step 2: Nitrite <=> Ammonia. Reaction R00790 or R00787 or R00789.

Triacylglycerol biosynthesis (module M00089, partly present)
Step 1: sn-Glycerol 3-phosphate <=> 1-Acyl-sn-glycerol 3-phosphate. sn-Glycerol 3-phosphate + Acyl-CoA <=> 1-Acyl-sn-glycerol 3-phosphate + CoA (R00851, EC 2.3.1.15). Catalysed by glycerol-3-phosphate O-acyltransferase / dihydroxyacetone phosphate acyltransferase: JR316_0003786.
Step 2: 1-Acyl-sn-glycerol 3-phosphate <=> Phosphatidate. Phosphatidate + CoA <=> 1-Acyl-sn-glycerol 3-phosphate + Acyl-CoA (R02241, EC 2.3.1.51). Catalysed by lysophosphatidate acyltransferase: JR316_0004433; lysophospholipid acyltransferase: JR316_0005257.
Step 3: Phosphatidate <=> 1,2-Diacyl-sn-glycerol. Phosphatidate + H2O <=> 1,2-Diacyl-sn-glycerol + Orthophosphate (R02239, EC 3.1.3.4). Catalysed by diacylglycerol diphosphate phosphatase / phosphatidate phosphatase: JR316_0003464.
Step 4: 1,2-Diacyl-sn-glycerol <=> Triacylglycerol. Reaction R02251.

Phosphatidylcholine (PC) biosynthesis, choline => PC (module M00090, partly present)
Step 1: Choline <=> Choline phosphate. ATP + Choline <=> ADP + Choline phosphate (R01021, EC 2.7.1.32). Catalysed by choline kinase: JR316_0001164.
Step 2: Choline phosphate <=> CDP-choline. CTP + Choline phosphate <=> Diphosphate + CDP-choline (R01890, EC 2.7.7.15). Catalysed by choline-phosphate cytidylyltransferase: JR316_0010894.
Step 3: CDP-choline <=> Phosphatidylcholine. Reaction R01321.

Further reactions
- (25R)-3alpha,7alpha,12alpha-Trihydroxy-5beta-cholestan-26-oyl-CoA <=> (25S)-3alpha,7alpha,12alpha-Trihydroxy-5beta-cholestan-26-oyl-CoA (R08734, EC 5.1.99.4). Catalysed by alpha-methylacyl-CoA racemase: JR316_0005980.
- 3alpha,7alpha,12alpha-Trihydroxy-5beta-24-oxocholestanoyl-CoA <=> Choloyl-CoA. Propanoyl-CoA + Choloyl-CoA <=> CoA + 3alpha,7alpha,12alpha-Trihydroxy-5beta-24-oxocholestanoyl-CoA (R03719, EC 2.3.1.176). Catalysed by sterol carrier protein 2: JR316_0010913.
- (25R)-3alpha,7alpha-Dihydroxy-5beta-cholestanoyl-CoA <=> (25S)-3alpha,7alpha-Dihydroxy-5beta-cholestanoyl-CoA (R08739, EC 5.1.99.4). Catalysed by alpha-methylacyl-CoA racemase: JR316_0005980.
- 3alpha,7alpha-Dihydroxy-5beta-24-oxocholestanoyl-CoA <=> Chenodeoxycholoyl-CoA. Propanoyl-CoA + Chenodeoxycholoyl-CoA <=> CoA + 3alpha,7alpha-Dihydroxy-5beta-24-oxocholestanoyl-CoA (R04811, EC 2.3.1.176). Catalysed by sterol carrier protein 2: JR316_0010913.
- Cycloartenol <=> 24-Methylidenecycloartanol. Cycloartenol + S-Adenosyl-L-methionine <=> 24-Methylidenecycloartanol + S-Adenosyl-L-homocysteine (R07481, EC 2.1.1.41). Catalysed by sterol 24-C-methyltransferase: JR316_0008774.
- Obtusifoliol <=> 4alpha-Methyl-5alpha-ergosta-8,14,24(28)-trien-3beta-ol. Obtusifoliol + 3 [Reduced NADPH---hemoprotein reductase] + 3 Oxygen <=> 4alpha-Methyl-5alpha-ergosta-8,14,24(28)-trien-3beta-ol + Formate + 3 [Oxidized NADPH---hemoprotein reductase] + 4 H2O (R05731, EC 1.14.14.154). Catalysed by sterol 14alpha-demethylase: JR316_0005821, JR316_0009091, JR316_0010058.
- 4alpha-Methyl-5alpha-ergosta-8,14,24(28)-trien-3beta-ol <=> 4alpha-Methylfecosterol. 4alpha-Methyl-5alpha-ergosta-8,14,24(28)-trien-3beta-ol + NADPH + H+ <=> 4alpha-Methylfecosterol + NADP+ (R07483, EC 1.3.1.70). Catalysed by Delta14-sterol reductase: JR316_0006032, JR316_0006041.
- Delta7-Avenasterol <=> 5-Dehydroavenasterol. Delta7-Avenasterol + 2 Ferrocytochrome b5 + Oxygen + 2 H+ <=> 5-Dehydroavenasterol + 2 Ferricytochrome b5 + 2 H2O (R07486, EC 1.14.19.20). Catalysed by Delta7-sterol 5-desaturase: JR316_0005992.
- Acetyl-CoA <=> Malonyl-CoA. ATP + Acetyl-CoA + HCO3- <=> ADP + Orthophosphate + Malonyl-CoA (R00742, EC 6.4.1.2). Catalysed by acetyl-CoA carboxylase / biotin carboxylase 1: JR316_0008045.
- 3-Oxopropanoate <=> 3-Hydroxypropanoate. 3-Hydroxypropanoate + NADP+ <=> 3-Oxopropanoate + NADPH + H+ (R09289, EC 1.1.1.-). Catalysed by 3-hydroxy acid dehydrogenase / malonic semialdehyde reductase: JR316_0003801.
- (3S)-Citramalyl-CoA <=> Acetyl-CoA + Pyruvate (R00237, EC 4.1.3.25). Catalysed by (S)-citramalyl-CoA lyase: JR316_0006915.
- Lathosterol <=> 7-Dehydrocholesterol. Lathosterol + 2 Ferrocytochrome b5 + Oxygen + 2 H+ <=> 7-Dehydrocholesterol + 2 Ferricytochrome b5 + 2 H2O (R07215, EC 1.14.19.20). Catalysed by Delta7-sterol 5-desaturase: JR316_0005992.
- 3-Oxo-OPC8-CoA <=> OPC6-CoA. OPC6-CoA + Acetyl-CoA <=> CoA + 3-Oxo-OPC8-CoA (R07891, EC 2.3.1.16). Catalysed by acetyl-CoA acyltransferase 1: JR316_0008480, JR316_0008519.
- 3-Oxo-OPC6-CoA <=> OPC4-CoA. OPC4-CoA + Acetyl-CoA <=> CoA + 3-Oxo-OPC6-CoA (R07895, EC 2.3.1.16). Catalysed by acetyl-CoA acyltransferase 1: JR316_0008480, JR316_0008519.
- 3-Oxo-OPC4-CoA <=> (+)-7-Isojasmonic acid CoA. (+)-7-Isojasmonic acid CoA + Acetyl-CoA <=> CoA + 3-Oxo-OPC4-CoA (R07899, EC 2.3.1.16). Catalysed by acetyl-CoA acyltransferase 1: JR316_0008480, JR316_0008519.
- L-Phenylalanine <=> trans-Cinnamate. L-Phenylalanine <=> trans-Cinnamate + Ammonia (R00697, EC 4.3.1.24). Catalysed by phenylalanine ammonia-lyase: JR316_0002356, JR316_0002394.
- Citrate <=> Acetyl-CoA. ATP + Citrate + CoA <=> ADP + Orthophosphate + Acetyl-CoA + Oxaloacetate (R00352, EC 2.3.3.8). Catalysed by ATP citrate (pro-S)-lyase: JR316_0009852.
- 2-Oxoglutarate <=> L-Glutamate. L-Glutamate + NADP+ + H2O <=> 2-Oxoglutarate + Ammonia + NADPH + H+ (R00248, EC 1.4.1.4). Catalysed by glutamate dehydrogenase (NADP+): JR316_0009659.
- GTP <=> Formamidopyrimidine nucleoside triphosphate. GTP + H2O <=> Formamidopyrimidine nucleoside triphosphate (R00428, EC 3.5.4.16). Catalysed by GTP cyclohydrolase IA: JR316_0005050.
- Formamidopyrimidine nucleoside triphosphate <=> 2,5-Diaminopyrimidine nucleoside triphosphate. Formamidopyrimidine nucleoside triphosphate + H2O <=> 2,5-Diaminopyrimidine nucleoside triphosphate + Formate (R05046, EC 3.5.4.16). Catalysed by GTP cyclohydrolase IA: JR316_0005050.
- 2,5-Diaminopyrimidine nucleoside triphosphate <=> 2,5-Diamino-6-(5'-triphosphoryl-3',4'-trihydroxy-2'-oxopentyl)-amino-4-oxopyrimidine (R05048, EC 3.5.4.16). Catalysed by GTP cyclohydrolase IA: JR316_0005050.
- 2,5-Diamino-6-(5'-triphosphoryl-3',4'-trihydroxy-2'-oxopentyl)-amino-4-oxopyrimidine <=> 7,8-Dihydroneopterin 3'-triphosphate. 7,8-Dihydroneopterin 3'-triphosphate + H2O <=> 2,5-Diamino-6-(5'-triphosphoryl-3',4'-trihydroxy-2'-oxopentyl)-amino-4-oxopyrimidine (R04639, EC 3.5.4.16). Catalysed by GTP cyclohydrolase IA: JR316_0005050.
- Dihydropteroate <=> Dihydrofolate. ATP + Dihydropteroate + L-Glutamate <=> ADP + Orthophosphate + Dihydrofolate (R02237, EC 6.3.2.17). Catalysed by folylpolyglutamate synthase: JR316_0004484.
- Dihydrofolate <=> Tetrahydrofolate. Tetrahydrofolate + NAD+ <=> Dihydrofolate + NADH + H+ (R00936, EC 1.5.1.3). Catalysed by dihydrofolate reductase: JR316_0001019.
- Dihydrofolate <=> Tetrahydrofolate. Tetrahydrofolate + NADP+ <=> Dihydrofolate + NADPH + H+ (R00939, EC 1.5.1.3). Catalysed by dihydrofolate reductase: JR316_0001019.
- Uroporphyrinogen III <=> Precorrin 2. 2 S-Adenosyl-L-methionine + Uroporphyrinogen III <=> 2 S-Adenosyl-L-homocysteine + Precorrin 2 (R03194, EC 2.1.1.107). Catalysed by uroporphyrin-III C-methyltransferase: JR316_0000168.
- Precorrin 2 <=> Sirohydrochlorin. Precorrin 2 + NAD+ <=> Sirohydrochlorin + NADH + H+ (R03947, EC 1.3.1.76). Catalysed by precorrin-2 dehydrogenase / sirohydrochlorin ferrochelatase: JR316_0003592.
- Dolichyl phosphate D-mannose + [Protein]-L-serine <=> (Man)1 (Ser/Thr)1. Dolichyl phosphate D-mannose + [Protein]-L-serine <=> Dolichyl phosphate + G13027 (R07620, EC 2.4.1.109). Catalysed by dolichyl-phosphate-mannose-protein mannosyltransferase: JR316_0004062, JR316_0005334.
- 5-Oxopentanoate <=> Glutarate. 5-Oxopentanoate + NAD+ + H2O <=> Glutarate + NADH + H+ (R02401, EC 1.2.1.20). Catalysed by succinate-semialdehyde dehydrogenase / glutarate-semialdehyde dehydrogenase: JR316_0004395.
- Glutaryl-CoA <=> Crotonoyl-CoA. Glutaryl-CoA + Electron-transferring flavoprotein <=> Crotonoyl-CoA + Reduced electron-transferring flavoprotein + CO2 (R02488, EC 1.3.8.6). Catalysed by glutaryl-CoA dehydrogenase: JR316_0002409.
- 3-Ketoglutaryl-[acp] methyl ester <=> 3-Hydroxyglutaryl-[acp] methyl ester. 3-Ketoglutaryl-[acp] methyl ester + NADPH + H+ <=> 3-Hydroxyglutaryl-[acp] methyl ester + NADP+ (R10116, EC 1.1.1.100). Catalysed by 3-oxoacyl-[acyl-carrier protein] reductase: JR316_0001387, JR316_0009650.
- 3-Ketopimeloyl-[acp] methyl ester <=> 3-Hydroxypimeloyl-[acp] methyl ester. 3-Ketopimeloyl-[acp] methyl ester + NADPH + H+ <=> 3-Hydroxypimeloyl-[acp] methyl ester + NADP+ (R10120, EC 1.1.1.100). Catalysed by 3-oxoacyl-[acyl-carrier protein] reductase: JR316_0001387, JR316_0009650.
- 1-Phosphatidyl-D-myo-inositol <=> (GlcNAc)1 (Ino-P)1. UDP-N-acetyl-D-glucosamine + 1-Phosphatidyl-D-myo-inositol <=> UDP + G00143 (R05916, EC 2.4.1.198). Catalysed by phosphatidylinositol N-acetylglucosaminyltransferase subunit A: JR316_0009665.
- (GlcN)1 (Ino(acyl)-P)1 (Man)2 <=> (GlcN)1 (Ino(acyl)-P)1 (Man)2 (EtN)1 (P)1. G13128 + Phosphatidylethanolamine <=> G00148 + 1,2-Diacyl-sn-glycerol (R12351, EC 2.7.-.-). Catalysed by GPI ethanolamine phosphate transferase 1: JR316_0004283.
- Xylitol <=> D-Xylulose. Xylitol + NAD+ <=> D-Xylulose + NADH + H+ (R01896, EC 1.1.1.9). Catalysed by D-xylulose reductase: JR316_0004665.
- D-Xylulose <=> D-Xylulose 5-phosphate. ATP + D-Xylulose <=> ADP + D-Xylulose 5-phosphate (R01639, EC 2.7.1.17). Catalysed by xylulokinase: JR316_0008040.
- (GlcNAc)4 (Man)3 (Asn)1 <=> (GlcNAc)5 (Man)3 (Asn)1. UDP-N-acetyl-D-glucosamine + G00015 <=> UDP + G00019 (R05986, EC 2.4.1.144). Catalysed by beta-1,4-mannosyl-glycoprotein beta-1,4-N-acetylglucosaminyltransferase: JR316_0001947.
- 5-Carboxy-2-pentenoyl-CoA <=> (3S)-3-Hydroxyadipyl-CoA. 5-Carboxy-2-pentenoyl-CoA + H2O <=> (3S)-3-Hydroxyadipyl-CoA (R06942, EC 4.2.1.17). Catalysed by enoyl-CoA hydratase: JR316_0002136.
- (3S)-3-Hydroxyadipyl-CoA <=> 3-Oxoadipyl-CoA. (3S)-3-Hydroxyadipyl-CoA + NAD+ <=> 3-Oxoadipyl-CoA + NADH + H+ (R06941, EC 1.1.1.157). Catalysed by 3-hydroxybutyryl-CoA dehydrogenase: JR316_0002562.
- Coproporphyrin III <=> Fe-coproporphyrin III. Fe-coproporphyrin III + 2 H+ <=> Coproporphyrin III + Fe2+ (R11329, EC 4.99.1.9). Catalysed by protoporphyrin/coproporphyrin ferrochelatase: JR316_0002302.
- Oxaloacetate + Propanoyl-CoA <=> 2-Methylcitrate. 2-Methylcitrate + CoA <=> Propanoyl-CoA + Oxaloacetate + H2O (R00931, EC 2.3.3.5). Catalysed by 2-methylcitrate synthase: JR316_0003822.
- 2-Methylcitrate <=> (Z)-But-2-ene-1,2,3-tricarboxylate. 2-Methylcitrate <=> (Z)-But-2-ene-1,2,3-tricarboxylate + H2O (R04424, EC 4.2.1.79). Catalysed by 2-methylcitrate dehydratase: JR316_0002073.
- (2S,3R)-3-Hydroxybutane-1,2,3-tricarboxylate <=> Succinate. (2S,3R)-3-Hydroxybutane-1,2,3-tricarboxylate <=> Pyruvate + Succinate (R00409, EC 4.1.3.30). Catalysed by isocitrate/methylisocitrate lyase: JR316_0000393, JR316_0007102.
- D-Fructose 6-phosphate <=> D-Mannose 6-phosphate. D-Mannose 6-phosphate <=> D-Fructose 6-phosphate (R00772, EC 5.3.1.8). Catalysed by mannose-6-phosphate isomerase: JR316_0007687.
- Oxaloacetate <=> L-Aspartate. L-Aspartate + 2-Oxoglutarate <=> Oxaloacetate + L-Glutamate (R00355, EC 2.6.1.1). Catalysed by aspartate aminotransferase, cytoplasmic: JR316_0003721; aspartate aminotransferase, mitochondrial: JR316_0000950.
- Pyruvate <=> L-Alanine. L-Alanine + 2-Oxoglutarate <=> Pyruvate + L-Glutamate (R00258, EC 2.6.1.2). Catalysed by alanine transaminase: JR316_0013321.
- (6Z,9Z,12Z,15Z,18Z,21Z)-3-Oxotetracosahexaenoyl-CoA => (4Z,7Z,10Z,13Z,16Z,19Z)-Docosahexaenoyl-CoA. (4Z,7Z,10Z,13Z,16Z,19Z)-Docosahexaenoyl-CoA + Acetyl-CoA <=> CoA + (6Z,9Z,12Z,15Z,18Z,21Z)-3-Oxotetracosahexaenoyl-CoA (R07937, EC 2.3.1.16, 2.3.1.176). Catalysed by acetyl-CoA acyltransferase 1: JR316_0008480, JR316_0008519; sterol carrier protein 2: JR316_0010913.
- (6Z,9Z,12Z,15Z,18Z)-3-Oxotetracosapentaenoyl-CoA => (4Z,7Z,10Z,13Z,16Z)-Docosapentaenoyl-CoA. (4Z,7Z,10Z,13Z,16Z)-Docosapentaenoyl-CoA + Acetyl-CoA <=> CoA + (6Z,9Z,12Z,15Z,18Z)-3-Oxotetracosapentaenoyl-CoA (R07953, EC 2.3.1.16, 2.3.1.176). Catalysed by acetyl-CoA acyltransferase 1: JR316_0008480, JR316_0008519; sterol carrier protein 2: JR316_0010913.
- Sirohydrochlorin <=> Siroheme. Siroheme + 2 H+ <=> Fe2+ + Sirohydrochlorin (R02864, EC 4.99.1.4). Catalysed by precorrin-2 dehydrogenase / sirohydrochlorin ferrochelatase: JR316_0003592.
- Acetate <=> Acetyl phosphate. ATP + Acetate <=> ADP + Acetyl phosphate (R00315, EC 2.7.2.1). Catalysed by acetate kinase: JR316_0006037.
- Acetate <=> Acetyl-CoA. ATP + Acetate + CoA <=> AMP + Diphosphate + Acetyl-CoA (R00235, EC 6.2.1.1). Catalysed by acetyl-CoA synthetase: JR316_0012920.
- 2-Oxo-3-hydroxy-4-phosphobutanoate <=> O-Phospho-4-hydroxy-L-threonine. O-Phospho-4-hydroxy-L-threonine + 2-Oxoglutarate <=> 2-Oxo-3-hydroxy-4-phosphobutanoate + L-Glutamate (R05085, EC 2.6.1.52). Catalysed by phosphoserine aminotransferase: JR316_0003481.
- D-Galactonate <=> 2-Dehydro-3-deoxy-D-galactonate. D-Galactonate <=> 2-Dehydro-3-deoxy-D-galactonate + H2O (R03033, EC 4.2.1.6). Catalysed by galactonate dehydratase: JR316_0009103.
- 2-trans,6-trans-Farnesal <=> Farnesoic acid. 2-trans,6-trans-Farnesal + NAD+ + H2O <=> Farnesoic acid + NADH + H+ (R08146, EC 1.2.1.3). Catalysed by aldehyde dehydrogenase (NAD+): JR316_0000075, JR316_0005026, JR316_0006509, JR316_0007701, JR316_0007750, JR316_0007751, JR316_0008679, JR316_0011302, JR316_0011306.
- (Gal)1 (GlcNAc)2 (S)1 <=> (Gal)1 (GlcNAc)1 (S)1. G13074 + H2O <=> G01391 + N-Acetyl-D-glucosamine (R07809, EC 3.2.1.52). Catalysed by hexosaminidase: JR316_0006977, JR316_0006987.
- (Gal)1 (GlcNAc)2 (S)2 <=> (Gal)1 (GlcNAc)1 (S)1. G13073 + H2O <=> G01391 + N-Acetyl-D-glucosamine 6-sulfate (R07810, EC 3.2.1.52). Catalysed by hexosaminidase: JR316_0006977, JR316_0006987.
- L-Tyrosine <=> Tyramine. L-Tyrosine <=> Tyramine + CO2 (R00736, EC 4.1.1.28). Catalysed by aromatic-L-amino-acid/L-tryptophan decarboxylase: JR316_0002046.
- Ammonia <=> L-Glutamine. ATP + L-Glutamate + Ammonia <=> ADP + Orthophosphate + L-Glutamine (R00253, EC 6.3.1.2). Catalysed by glutamine synthetase: JR316_0003857, JR316_0004827.
- (2R)-3-Sulfolactate <=> 3-Sulfopyruvate. (2R)-3-Sulfolactate + NAD+ <=> 3-Sulfopyruvate + NADH + H+ (R07136, EC 1.1.1.37). Catalysed by malate dehydrogenase: JR316_0005349, JR316_0010860.
- Homogentisate <=> 4-Maleylacetoacetate. Homogentisate + Oxygen <=> 4-Maleylacetoacetate (R02519, EC 1.13.11.5). Catalysed by homogentisate 1,2-dioxygenase: JR316_0006345.
- GTP <=> (8S)-3',8-Cyclo-7,8-dihydroguanosine 5'-triphosphate. GTP + S-Adenosyl-L-methionine + Reduced acceptor <=> (8S)-3',8-Cyclo-7,8-dihydroguanosine 5'-triphosphate + 5'-Deoxyadenosine + L-Methionine + Acceptor (R09394, EC 4.1.99.22). Catalysed by GTP 3',8-cyclase / cyclic pyranopterin monophosphate synthase: JR316_0000315.
